Arginine and Proline Metabolism in Komagataella phaffii GS115
Subsystem of P. pastoris model iMT1026 v3 (edkerk/pcSecYeastSpecies), a genome-scale metabolic model of Komagataella phaffii GS115. It holds 40 reactions and 43 genes.

1. carbamoyl-phosphate synthase (glutamine-hydrolysing), nuclear (CBPSn), EC 6.3.5.5
   2 ATP + H2O + Bicarbonate + L-Glutamine → 2 ADP + 2 H+ + Phosphate + L-Glutamate + Carbamoyl phosphate  (nucleus)

2. N4-Acetylaminobutanal:NAD+ oxidoreductase (NABTNO), EC 1.2.1.3
   H2O + NAD+ + N4-Acetylaminobutanal → 2 H+ + NADH + 4-Acetamidobutanoate  (cytoplasm)

3. L-1-Pyrroline-3-hydroxy-5-carboxylate spontaneous conversion to L-4-Hydroxyglutamate semialdehyde (PHCHGS)
   H2O + H+ + L-1-Pyrroline-3-hydroxy-5-carboxylate ⇌ L-4-Hydroxyglutamate semialdehyde  (mitochondrion)

4. 3-(4-hydroxyphenyl-)lactate formation (34HPLFM), EC 1.1.1.222, 1.1.1.237
   H+ + NADH + 3-(4-Hydroxyphenyl)pyruvate → NAD+ + 3-(4-Hydroxyphenyl)lactate  (mitochondrion)

5. aldehyde dehydrogenase (indole-3-acetaldehyde, NADP) (ALDD20y), EC 1.2.1.5
   H2O + NADP + Indole-3-acetaldehyde → 2 H+ + NADPH + Indole-3-acetate  (cytoplasm)
   Genes: PAS_chr2-1_0506 or PAS_chr3_0987 or PAS_chr4_0043 or PAS_chr4_0470

6. Deoxyribokinase (DRBK), EC 2.7.1.15
   ATP + Deoxyribose → H+ + ADP + 2-Deoxy-D-ribose 5-phosphate  (cytoplasm)
   Genes: PAS_chr3_0604

7. 2,5-diamino-6-ribosylamino-4(3H)-pyrimidinone 5'-phosphate reductase (nadph) (DROPPRy), EC 1.1.1.302
   H+ + NADPH + 2,5-Diamino-6-hydroxy-4-(5'-phosphoribosylamino)-pyrimidine → NADP + 2,5-diamino-6-ribitylamino-4(3H)-pyrimidinone 5'-phosphate  (cytoplasm)
   Genes: PAS_chr3_0156

8. 2,5-diamino-6-ribitylamino-4(3H)-pyrimidinone 5'-phosphate deaminase (DRTPPD)
   H2O + H+ + 2,5-diamino-6-ribitylamino-4(3H)-pyrimidinone 5'-phosphate → Ammonium + 5-Amino-6-(5'-phosphoribitylamino)uracil  (cytoplasm)
   Genes: PAS_chr1-3_0239

9. fumarate reductase, cytosolic/mitochondrial (FRDcm), EC 1.3.99.1
   FADH2 [mitochondrion] + Fumarate [cytoplasm] → FAD [mitochondrion] + Succinate [cytoplasm]
   Genes: PAS_chr3_0225

10. Hexadecanoate (n-C16:0) transport in via uniport (HDCAt)
   Hexadecanoate [extracellular] ⇌ Hexadecanoate [cytoplasm]

11. hexadecenoate (n-C16:1) transport in via uniport (HDCEAt)
   Hexadecenoate [extracellular] ⇌ Hexadecenoate [cytoplasm]

12. homoisocitrate dehydrogenase (HICITDm), EC 1.1.1.155
   NAD+ + Homoisocitrate ⇌ H+ + NADH + Oxaloglutarate  (mitochondrion)
   Genes: PAS_chr2-2_0168

13. Octadecanoate (n-C18:0) transport in via uniport (OCDCAt)
   octadecanoate [extracellular] ⇌ octadecanoate [cytoplasm]

14. 5-Hydroxyindoleacetaldehyde:NAD+ oxidoreductase (5HOXINDACTOX), EC 1.2.1.3
   H2O + NAD+ + 5-Hydroxyindoleacetaldehyde → 2 H+ + NADH + 5-Hydroxyindoleacetate  (cytoplasm)
   Genes: PAS_chr1-4_0064

15. 3',5'-bisphosphate nucleotidase (paps) (BPNT2), EC 3.1.3.7
   H2O + 3'-Phosphoadenylyl sulfate → Phosphate + Adenosine 5'-phosphosulfate  (cytoplasm)
   Genes: PAS_chr2-1_0547

16. methylthioadenosine nucleosidase (MTAN), EC 3.2.2.9
   H2O + 5-Methylthioadenosine → Adenine + 5-Methylthio-D-ribose  (cytoplasm)

17. ATPase (NTP1m)
   H2O + ATP → H+ + Phosphate + ADP  (mitochondrion)
   Genes: PAS_chr3_0365 or PAS_chr3_0402

18. Nucleoside triphosphate pyrophosphorylase (dgtp) (NTPP1), EC 3.6.1.19
   H2O + dGTP → Diphosphate + H+ + dGMP  (cytoplasm)
   Genes: PAS_chr3_1255

19. Crotonoyl-CoA transport into peroxisomes via diffusion (B2COAtp)
   Crotonoyl-CoA [peroxisome] ⇌ Crotonoyl-CoA [cytoplasm]

20. 3-Dehydrosphinganine reductase (3DSPHR), EC 1.1.1.102
   H+ + NADPH + 3-Dehydrosphinganine → NADP + Sphinganine  (cytoplasm)
   Genes: PAS_chr1-4_0149

21. 3-hydroxyanthranilate 3,4-dioxygenase (3HAO), EC 1.13.11.6
   Oxygen + 3-Hydroxyanthranilate → H+ + 2-Amino-3-carboxymuconate semialdehyde  (cytoplasm)
   Genes: PAS_chr2-2_0311

22. acetyl-CoA C-acyltransferase (decanoyl-CoA), peroxisomal (ACACT5p), EC 2.3.1.16
   CoA + 3-Oxododecanoyl-CoA → Acetyl-CoA + Decanoyl-CoA  (peroxisome)
   Genes: PAS_chr2-2_0267 or PAS_chr2-1_0776 or PAS_chr1-3_0016

23. acyl-CoA oxidase (octadecanoyl-CoA), peroxisomal (ACOAO8p), EC 1.3.3.6
   Oxygen + Stearoyl-CoA → H2O2 + trans-Octadec-2-enoyl-CoA  (peroxisome)
   Genes: PAS_chr1-4_0538

24. phosphoribosylaminoimidazole carboxylase (AIRCr), EC 4.1.1.21
   CO2 + 5-amino-1-(5-phospho-D-ribosyl)imidazole ⇌ H+ + 5-amino-1-(5-phospho-D-ribosyl)imidazole-4-carboxylate  (cytoplasm)
   Genes: PAS_chr3_0085

25. oxoglutarate dehydrogenase (dihydrolipoamide S-succinyltransferase) (AKGDbm), EC 2.3.1.61
   CoA + S-Succinyldihydrolipoamide → Succinyl-CoA + Dihydrolipoamide  (mitochondrion)
   Genes: PAS_chr2-1_0089 or PAS_chr2-2_0048 or PAS_chr1-3_0094

26. alkaline phosphatase (Dihydroneopterin) (AKP1), EC 3.1.3.1
   3 H2O + 2-Amino-4-hydroxy-6-(erythro-1,2,3-trihydroxypropyl)dihydropteridine triphosphate → 2 H+ + 3 Phosphate + Dihydroneopterin  (cytoplasm)
   Genes: PAS_chr2-2_0084

27. Aspartyl-tRNA synthetase, mitochondrial (ASPTRSm), EC 6.1.1.12, 6.1.1.23
   ATP + L-Aspartate + tRNA(Asp) → Diphosphate + AMP + L-Aspartyl-tRNA(Asp)  (mitochondrion)
   Genes: PAS_chr4_0101

28. dihydroorotase (DHORTS), EC 3.5.2.3
   H2O + (S)-Dihydroorotate ⇌ H+ + N-Carbamoyl-L-aspartate  (cytoplasm)
   Genes: PAS_chr2-2_0142 or PAS_chr2-1_0593

29. FAD/FMN antiport (FADFMNtm)
   FAD [cytoplasm] + FMN [mitochondrion] → FMN [cytoplasm] + FAD [mitochondrion]
   Genes: PAS_chr3_0429

30. fructose-bisphosphate aldolase (FBA), EC 4.1.2.13
   D-Fructose 1,6-bisphosphate ⇌ Dihydroxyacetone phosphate + Glyceraldehyde 3-phosphate  (cytoplasm)
   Genes: PAS_chr1-1_0072 or PAS_chr1-1_0319

31. glutamate-5-semialdehyde dehydrogenase (G5SD), EC 1.2.1.41
   H+ + NADPH + L-Glutamate 5-phosphate → Phosphate + NADP + L-Glutamate 5-semialdehyde  (cytoplasm)
   Genes: PAS_chr4_0665

32. 3-hydroxyacyl-CoA dehydrogenase (3-oxodecanoyl-CoA), peroxisomal (HACD5p), EC 1.1.1.35
   H+ + NADH + 3-Oxododecanoyl-CoA ⇌ NAD+ + (S)-3-Hydroxydodecanoyl-CoA  (peroxisome)
   Genes: PAS_chr4_0368 or PAS_chr4_0988 or PAS_chr2-1_0776

33. nucleoside-diphosphate kinase (ATP:CDP) (NDPK3), EC 2.7.4.6
   ATP + CDP ⇌ ADP + CTP  (cytoplasm)
   Genes: PAS_chr2-2_0059

34. ammonia reversible transport (NH4t)
   Ammonium [extracellular] ⇌ Ammonium [cytoplasm]
   Genes: PAS_chr1-4_0394 or PAS_chr2-2_0391

35. NH3 mitochondrial transport (NH4tm)
   Ammonium [cytoplasm] ⇌ Ammonium [mitochondrion]

36. Ornithine Decarboxylase (ORNDC), EC 4.1.1.17
   H+ + Ornithine → CO2 + Putrescine  (cytoplasm)
   Genes: PAS_chr3_0417

37. phosphomethylpyrimidine kinase (PMPK), EC 2.7.4.7
   ATP + 4-Amino-2-methyl-5-phosphomethylpyrimidine → ADP + 2-Methyl-4-amino-5-hydroxymethylpyrimidine diphosphate  (cytoplasm)
   Genes: PAS_chr1-4_0141 or PAS_chr3_0842

38. ribonucleoside-diphosphate reductase (CDP) (RNDR3), EC 1.17.4.1
   CDP + Reduced thioredoxin → H2O + dCDP + Oxidized thioredoxin  (cytoplasm)
   Genes: PAS_chr4_0284 or (PAS_chr1-1_0282 and PAS_chr4_0197)

39. nucleoside-diphosphate kinase (ATP:dCDP) (NDPK7), EC 2.7.4.6
   ATP + dCDP ⇌ ADP + dCTP  (cytoplasm)
   Genes: PAS_chr2-2_0059

40. ribonucleoside-diphosphate reductase (UDP) (RNDR4), EC 1.17.4.1
   UDP + Reduced thioredoxin → H2O + Oxidized thioredoxin + dUDP  (cytoplasm)
   Genes: PAS_chr4_0284 or (PAS_chr1-1_0282 and PAS_chr4_0197)

Genes: PAS_chr2-1_0506, PAS_chr3_0987, PAS_chr4_0043, PAS_chr4_0470, PAS_chr3_0604, PAS_chr3_0156, PAS_chr1-3_0239, PAS_chr3_0225, PAS_chr2-2_0168, PAS_chr1-4_0064, PAS_chr2-1_0547, PAS_chr3_0365, PAS_chr3_0402, PAS_chr3_1255, PAS_chr1-4_0149, PAS_chr2-2_0311, PAS_chr2-2_0267, PAS_chr2-1_0776, PAS_chr1-3_0016, PAS_chr1-4_0538, PAS_chr3_0085, PAS_chr2-1_0089, PAS_chr2-2_0048, PAS_chr1-3_0094, PAS_chr2-2_0084, PAS_chr4_0101, PAS_chr2-2_0142, PAS_chr2-1_0593, PAS_chr3_0429, PAS_chr1-1_0072, PAS_chr1-1_0319, PAS_chr4_0665, PAS_chr4_0368, PAS_chr4_0988, PAS_chr2-2_0059, PAS_chr1-4_0394, PAS_chr2-2_0391, PAS_chr3_0417, PAS_chr1-4_0141, PAS_chr3_0842, PAS_chr4_0284, PAS_chr1-1_0282, PAS_chr4_0197